Valine, leucine and isoleucine degradation - Streptococcus agalactiae 138spar
KEGG pathway sagc00280
Organism: Streptococcus agalactiae 138spar (Prokaryotes > Bacteria > Bacilli > Streptococcus)
Derived from the reference map by orthology, which does not show that the pathway is active here.
Class: Metabolism > Amino acid metabolism

Reactions
L-Leucine <=> 4-Methyl-2-oxopentanoate. L-Leucine + 2-Oxoglutarate <=> 4-Methyl-2-oxopentanoate + L-Glutamate (R01090, EC 2.6.1.42). Catalysed by branched-chain amino acid aminotransferase: DN94_05370.
Enzyme N6-(dihydrolipoyl)lysine => Enzyme N6-(lipoyl)lysine. Enzyme N6-(dihydrolipoyl)lysine + NAD+ <=> Enzyme N6-(lipoyl)lysine + NADH + H+ (R07618, EC 1.8.1.4). Catalysed by dihydrolipoyl dehydrogenase: DN94_04190.
Acetyl-CoA <=> Acetoacetyl-CoA. 2 Acetyl-CoA <=> CoA + Acetoacetyl-CoA (R00238, EC 2.3.1.9). Catalysed by acetyl-CoA C-acetyltransferase: DN94_02625.
Acetyl-CoA + Acetoacetyl-CoA => (S)-3-Hydroxy-3-methylglutaryl-CoA. (S)-3-Hydroxy-3-methylglutaryl-CoA + CoA <=> Acetyl-CoA + H2O + Acetoacetyl-CoA (R01978, EC 2.3.3.10). Catalysed by hydroxymethylglutaryl-CoA synthase: DN94_05810.
L-Valine <=> 3-Methyl-2-oxobutanoic acid. L-Valine + 2-Oxoglutarate <=> 3-Methyl-2-oxobutanoic acid + L-Glutamate (R01214, EC 2.6.1.42). Catalysed by branched-chain amino acid aminotransferase: DN94_05370.
L-Isoleucine <=> (S)-3-Methyl-2-oxopentanoic acid. L-Isoleucine + 2-Oxoglutarate <=> (S)-3-Methyl-2-oxopentanoic acid + L-Glutamate (R02199, EC 2.6.1.42). Catalysed by branched-chain amino acid aminotransferase: DN94_05370.
